2702.509 (emmamglass/bacterialvaginosis_interactions): genome-scale metabolic model of Gardnerella vaginalis
File 2702.509.sbml in the GitHub repository emmamglass/bacterialvaginosis_interactions.

The model has 712 reactions, 757 metabolites and 364 genes. Metabolites by compartment: cytosol 690, extracellular 67.
The model file names no subsystems; reactions are grouped by the subsystem or pathway that their identifiers have in BiGG, VMH, KEGG or MetaCyc, so a group may be only a fragment of its pathway.

Subsystems (reactions, genes):
- Reactions with no subsystem: 85, 36
- Exchange and demand reactions: 68, 0
- Purine metabolism: 65, 57
- Transport: 61, 0
- Pyrimidine metabolism: 38, 37
- Fatty acid biosynthesis: 34, 5
- Cysteine and methionine metabolism: 20, 19
- Phenylalanine, tyrosine and tryptophan biosynthesis: 16, 15
- Glycolysis / Gluconeogenesis: 15, 20
- One carbon pool by folate: 14, 9
- Pentose phosphate pathway: 13, 18
- Arginine and proline metabolism: 12, 10
- Folate biosynthesis: 12, 7
- Alanine, aspartate and glutamate metabolism: 11, 17
- Glycine, serine and threonine metabolism: 11, 12
- Nicotinate and nicotinamide metabolism: 10, 13
- Terpenoid backbone biosynthesis: 9, 6
- Starch and sucrose metabolism: 9, 13
- Pantothenate and CoA biosynthesis: 9, 7
- Porphyrin and chlorophyll metabolism: 8, 9
- Amino sugar and nucleotide sugar metabolism: 8, 7
- Peptidoglycan biosynthesis: 8, 7
- Phenylalanine metabolism: 7, 10
- Thiamine metabolism: 7, 5
- Glycerophospholipid metabolism: 7, 6
- Glycerolipid metabolism: 6, 7
- Drug metabolism - other enzymes: 6, 5
- Lysine biosynthesis: 4, 7
- Tyrosine metabolism: 4, 5
- Selenocompound metabolism: 4, 11
- Propanoate metabolism: 4, 4
- Pyruvate metabolism: 4, 4
- Citrate cycle (TCA cycle): 4, 4
- Valine, leucine and isoleucine degradation: 4, 3
- Sphingolipid metabolism: 4, 1
- Galactose metabolism: 3, 5
- Taurine and hypotaurine metabolism: 3, 2
- Vitamin B6 metabolism: 3, 2
- Aminobenzoate degradation: 3, 3
- Streptomycin biosynthesis: 3, 3
- Methane metabolism: 3, 3
- D-Glutamine and D-glutamate metabolism: 3, 3
- Cyanoamino acid metabolism: 3, 1
- Carbon fixation in photosynthetic organisms: 3, 3
- Fructose and mannose metabolism: 3, 3
- Riboflavin metabolism: 3, 2
- Drug metabolism - cytochrome P450: 3, 1
- Glutathione metabolism: 3, 2
- Valine, leucine and isoleucine biosynthesis: 3, 3
- Ubiquinone and other terpenoid-quinone biosynthesis: 2, 3
- Nitrogen metabolism: 2, 5
- D-Alanine metabolism: 2, 4
- Inositol phosphate metabolism: 2, 1
- Aminoacyl-tRNA biosynthesis: 2, 4
- Chloroalkane and chloroalkene degradation: 2, 3
- Naphthalene degradation: 2, 2
- Fatty Acid Degradation: 2, 3
- Biotin metabolism: 2, 2
- Butanoate metabolism: 2, 2
- Glyoxylate and dicarboxylate metabolism: 2, 3
- pyoverdine I biosynthesis: 2, 0
- glycogen degradation I: 2, 0
- hypotaurine degradation: 2, 0
- Carotenoid biosynthesis: 2, 0
- archaetidylserine and archaetidylethanolamine biosynthesis: 2, 0
- fructoselysine and psicoselysine degradation: 2, 0
- N-Glycan biosynthesis: 1, 2
- Ascorbate and aldarate metabolism: 1, 1
- Phenylpropanoid biosynthesis: 1, 1
- Histidine metabolism: 1, 1
- superpathway of seleno-compound metabolism: 1, 2
- Styrene degradation: 1, 2
- Tryptophan metabolism: 1, 2
- Biosynthesis of ansamycins: 1, 1
- Pentose and glucuronate interconversions: 1, 1
- Limonene and pinene degradation: 1, 1
- Caprolactam degradation: 1, 1
- Synthesis and degradation of ketone bodies: 1, 1
- enterobacterial common antigen biosynthesis: 1, 1
- Metabolism of xenobiotics by cytochrome P450: 1, 1
- Retinol metabolism: 1, 1
- Benzoate degradation: 1, 1
- Chlorocyclohexane and chlorobenzene degradation: 1, 1
- Butirosin and neomycin biosynthesis: 1, 1
- Fatty acid elongation: 1, 1
- molybdenum cofactor biosynthesis: 1, 2
- Glycosphingolipid biosynthesis - ganglio series: 1, 1
- Sulfur metabolism: 1, 1
- Steroid hormone biosynthesis: 1, 1
- ribose phosphorylation: 1, 1
- cyanate degradation: 1, 1
- L-methionine biosynthesis IV (archaea): 1, 0
- pyridoxal 5'-phosphate biosynthesis II: 1, 0
- indole-3-acetate degradation: 1, 0
- L-proline biosynthesis II (from arginine): 1, 0
- superpathway of ergosterol biosynthesis I: 1, 0
- poly(ribitol phosphate) wall teichoic acid biosynthesis I (B. subtilis): 1, 0
- assimilatory sulfate reduction II: 1, 0
- superpathway of phospholipid biosynthesis I (bacteria): 1, 0
- hydrogen production I: 1, 0
- iron reduction and absorption: 1, 0

Biomass reaction Biomass Reaction: 0.4 Protein biosynthesis + 0.15 RNA transcription + 0.05 DNA replication + 0.05 Lipid + 0.2 Cell Wall polymer + 0.2 Cofactor Pool + 20 H2O + 20 ATP => Biomass + 20 ADP + 20 Phosphate